Taurine and hypotaurine metabolism in Francisella tularensis subsp. holarctica
Subsystem of 119857.297 (emmamglass/PATHGENN), a genome-scale metabolic model of Francisella tularensis subsp. holarctica. It holds 5 reactions and 6 genes.
The model file names no subsystems; reactions are grouped by the subsystem or pathway that their identifiers have in BiGG, VMH, KEGG or MetaCyc, so a group may be only a fragment of its pathway.
The model names genes by KEGG entries, such as ftl:FTL_1863. These are probably homologs, not this organism's own genes.

1. 3-Sulfino-L-alanine carboxy-lyase, EC 4.1.1.15, 4.1.1.29
   3-Sulfinoalanine + H+ => Hypotaurine + CO2  (cytosol)
   Genes: ftl:FTL_1863 or ftu:FTT_1722c

2. 3-Sulfo-L-Alanine Carboxy-Lyase (Taurine-Forming), EC 4.1.1.-, 4.1.1.15, 4.1.1.29
   L-Cysteate + H+ => Taurine + CO2  (cytosol)
   Genes: ftl:FTL_1863 or ftu:FTT_1722c

3. (5-L-Glutamyl)-Peptide:Taurine 5-Glutamyltransferase, EC 2.3.2.2
   (5-L-Glutamyl)-peptide + Taurine <=> 5-Glutamyl-taurine + Peptide  (cytosol)
   Genes: fth:FTH_0767

4. Acetate Kinase (Ec:2.7.2.1), EC 2.7.2.15
   ATP + Acetate <=> Acetylphosphate + ADP  (cytosol)
   Genes: ftl:FTL_0015 or achr:C2U31_11105

5. Acetyl-Coa:Phosphate Acetyltransferase, EC 2.3.1.8
   Phosphate + Acetyl-CoA <=> CoA + Acetylphosphate  (cytosol)
   Genes: fth:FTH_0016

Genes: ftl:FTL_1863, ftu:FTT_1722c, fth:FTH_0767, ftl:FTL_0015, achr:C2U31_11105, fth:FTH_0016